SLIME pseudo reaction in an organism or community that the file does not name (part 1 of 2)
Subsystem of Model Exported from COBRA Toolbox (emilpaulitz/PCM), a genome-scale metabolic model of an organism or community that the file does not name. It holds 210 reactions.

1. SLIME reaction (SLIMEr_1063)
   [GP0401] PG(18:1(9Z)/16:0), prokaryotic [chloroplastMembrane] → FA 16:0 chain [chloroplast] + FA 18:1(9Z) chain [chloroplast] + PG backbone [chloroplast]

2. SLIME reaction [lipid pseudoreaction - chain] (SLIMEr_1639)
   FA 16:0 chain + FA 16:1(7Z) chain + FA 16:2(7Z,10Z) chain + FA 16:3(7Z,10Z,13Z) chain + FA 18:0 chain + FA 18:1(9Z) chain + FA 18:2(9Z,12Z) chain + FA 18:3(9Z,12Z,15Z) chain + Chlorophyll-a chain + Chlorophyll-b chain + Phytyl chain → Lipid chain  (chloroplast)

3. SLIME reaction [merge] (SLIMEr_1640)
   Lipid backbone + Lipid chain → Lipid  (chloroplast)

4. SLIME reaction [lipid pseudoreaction - backbone] (SLIMEr_1638)
   CDP-DG C34 backbone + Chlorophyll backbone + DG backbone + DGDG backbone + fatty acid backbone + LPA backbone + MGDG backbone + MGMG backbone + PA backbone + PC backbone + PG backbone + PGP backbone + SQDG backbone + TG backbone → Lipid backbone  (chloroplast)

5. SLIME reaction (SLIMEr_1064)
   [GP0401] PG(18:1(9Z)/16:1(3E)), prokaryotic [chloroplastMembrane] → FA 16:1(7Z) chain [chloroplast] + FA 18:1(9Z) chain [chloroplast] + PG backbone [chloroplast]

6. SLIME reaction (SLIMEr_1065)
   [GP0401] PG(18:2(9Z,12Z)/16:1(3E)), prokaryotic [chloroplastMembrane] → FA 16:1(7Z) chain [chloroplast] + FA 18:2(9Z,12Z) chain [chloroplast] + PG backbone [chloroplast]

7. SLIME reaction (SLIMEr_1066)
   [GP0401] PG(18:3(9Z,12Z,15Z)/16:1(3E)), prokaryotic [chloroplastMembrane] → FA 16:1(7Z) chain [chloroplast] + FA 18:3(9Z,12Z,15Z) chain [chloroplast] + PG backbone [chloroplast]

8. SLIME reaction (SLIMEr_1067)
   [GP0501] PGP(18:1(9Z)/16:0), prokaryotic [chloroplastMembrane] → FA 16:0 chain [chloroplast] + FA 18:1(9Z) chain [chloroplast] + PGP backbone [chloroplast]

9. SLIME reaction (SLIMEr_1273)
   [GL0501] SQDG(16:0/18:2(9Z,12Z)), eukaryotic [chloroplastMembrane] → FA 16:0 chain [chloroplast] + FA 18:2(9Z,12Z) chain [chloroplast] + SQDG backbone [chloroplast]

10. SLIME reaction (SLIMEr_1274)
   [GL0501] SQDG(16:0/18:3(9Z,12Z,15Z)), eukaryotic [chloroplastMembrane] → FA 16:0 chain [chloroplast] + FA 18:3(9Z,12Z,15Z) chain [chloroplast] + SQDG backbone [chloroplast]

11. SLIME reaction (SLIMEr_1275)
   [GL0501] SQDG(18:1(9Z)/16:0), prokaryotic [chloroplastMembrane] → FA 16:0 chain [chloroplast] + FA 18:1(9Z) chain [chloroplast] + SQDG backbone [chloroplast]

12. SLIME reaction (SLIMEr_1276)
   [GL0501] SQDG(18:2(9Z,12Z)/16:0), prokaryotic [chloroplastMembrane] → FA 16:0 chain [chloroplast] + FA 18:2(9Z,12Z) chain [chloroplast] + SQDG backbone [chloroplast]

13. SLIME reaction (SLIMEr_1277)
   [GL0501] SQDG(18:3(9Z,12Z,15Z)/16:0), prokaryotic [chloroplastMembrane] → FA 16:0 chain [chloroplast] + FA 18:3(9Z,12Z,15Z) chain [chloroplast] + SQDG backbone [chloroplast]

14. SLIME reaction (SLIMEr_1281)
   [GL0301] TG(16:0/16:0/16:0) [plastoglobuli] → 3 FA 16:0 chain [chloroplast] + TG backbone [chloroplast]

15. SLIME reaction (SLIMEr_1591)
   TG backbone + TG backbone + TG backbone + TG backbone → TG backbone  (chloroplast)

16. SLIME reaction (SLIMEr_1282)
   [GL0301] TG(16:0_16:0_16:1(7Z)) [plastoglobuli] → 2 FA 16:0 chain [chloroplast] + FA 16:1(7Z) chain [chloroplast] + TG backbone [chloroplast]

17. SLIME reaction (SLIMEr_1283)
   [GL0301] TG(16:0_16:1(7Z)_16:1(7Z)) [plastoglobuli] → FA 16:0 chain [chloroplast] + 2 FA 16:1(7Z) chain [chloroplast] + TG backbone [chloroplast]

18. SLIME reaction (SLIMEr_1284)
   [GL0301] TG(16:0/16:0/16:2(7Z,10Z)) [plastoglobuli] → 2 FA 16:0 chain [chloroplast] + FA 16:2(7Z,10Z) chain [chloroplast] + TG backbone [chloroplast]

19. SLIME reaction (SLIMEr_1285)
   [GL0301] TG(16:0_16:1(7Z)_16:2(7Z,10Z)) [plastoglobuli] → FA 16:0 chain [chloroplast] + FA 16:1(7Z) chain [chloroplast] + FA 16:2(7Z,10Z) chain [chloroplast] + TG backbone [chloroplast]

20. SLIME reaction (SLIMEr_1286)
   [GL0301] TG(16:1(7Z)/16:1(7Z)/16:1(7Z)) [plastoglobuli] → 3 FA 16:1(7Z) chain [chloroplast] + TG backbone [chloroplast]

21. SLIME reaction (SLIMEr_1287)
   [GL0301] TG(16:0/16:0/16:3(7Z,10Z,13Z)) [plastoglobuli] → 2 FA 16:0 chain [chloroplast] + FA 16:3(7Z,10Z,13Z) chain [chloroplast] + TG backbone [chloroplast]

22. SLIME reaction (SLIMEr_1288)
   [GL0301] TG(16:2(7Z,10Z)/16:2(7Z,10Z)/16:0) [plastoglobuli] → FA 16:0 chain [chloroplast] + 2 FA 16:2(7Z,10Z) chain [chloroplast] + TG backbone [chloroplast]

23. SLIME reaction (SLIMEr_1289)
   [GL0301] TG(16:1(7Z)_16:1(7Z)_16:2(7Z,10Z)) [plastoglobuli] → 2 FA 16:1(7Z) chain [chloroplast] + FA 16:2(7Z,10Z) chain [chloroplast] + TG backbone [chloroplast]

24. SLIME reaction (SLIMEr_1290)
   [GL0301] TG(16:1(7Z)/16:0/16:3(7Z,10Z,13Z)) [plastoglobuli] → FA 16:0 chain [chloroplast] + FA 16:1(7Z) chain [chloroplast] + FA 16:3(7Z,10Z,13Z) chain [chloroplast] + TG backbone [chloroplast]

25. SLIME reaction (SLIMEr_1291)
   [GL0301] TG(16:2(7Z,10Z)/16:3(7Z,10Z,13Z)/16:0) [plastoglobuli] → FA 16:0 chain [chloroplast] + FA 16:2(7Z,10Z) chain [chloroplast] + FA 16:3(7Z,10Z,13Z) chain [chloroplast] + TG backbone [chloroplast]

26. SLIME reaction (SLIMEr_1292)
   [GL0301] TG(16:1(7Z)_16:2(7Z,10Z)_16:2(7Z,10Z)) [plastoglobuli] → FA 16:1(7Z) chain [chloroplast] + 2 FA 16:2(7Z,10Z) chain [chloroplast] + TG backbone [chloroplast]

27. SLIME reaction (SLIMEr_1293)
   [GL0301] TG(16:1(7Z)/16:1(7Z)/16:3(7Z,10Z,13Z)) [plastoglobuli] → 2 FA 16:1(7Z) chain [chloroplast] + FA 16:3(7Z,10Z,13Z) chain [chloroplast] + TG backbone [chloroplast]

28. SLIME reaction (SLIMEr_1294)
   [GL0301] TG(16:1(7Z)_16:2(7Z,10Z)_16:3(7Z,10Z,13Z)) [plastoglobuli] → FA 16:1(7Z) chain [chloroplast] + FA 16:2(7Z,10Z) chain [chloroplast] + FA 16:3(7Z,10Z,13Z) chain [chloroplast] + TG backbone [chloroplast]

29. SLIME reaction (SLIMEr_1295)
   [GL0301] TG(16:2(7Z,10Z)/16:2(7Z,10Z)/16:2(7Z,10Z)) [plastoglobuli] → 3 FA 16:2(7Z,10Z) chain [chloroplast] + TG backbone [chloroplast]

30. SLIME reaction (SLIMEr_1296)
   [GL0301] TG(16:2(7Z,10Z)_16:2(7Z,10Z)_16:3(7Z,10Z,13Z)) [plastoglobuli] → 2 FA 16:2(7Z,10Z) chain [chloroplast] + FA 16:3(7Z,10Z,13Z) chain [chloroplast] + TG backbone [chloroplast]

31. SLIME reaction (SLIMEr_1297)
   [GL0301] TG(16:2(7Z,10Z)/16:3(7Z,10Z,13Z)/16:3(7Z,10Z,13Z)) [plastoglobuli] → FA 16:2(7Z,10Z) chain [chloroplast] + 2 FA 16:3(7Z,10Z,13Z) chain [chloroplast] + TG backbone [chloroplast]

32. SLIME reaction (SLIMEr_1299)
   [GL0301] TG(16:0/16:0/18:0) [plastoglobuli] → 2 FA 16:0 chain [chloroplast] + FA 18:0 chain [chloroplast] + TG backbone [chloroplast]

33. SLIME reaction (SLIMEr_1301)
   [GL0301] TG(16:0_16:0_18:1(9Z)) [plastoglobuli] → 2 FA 16:0 chain [chloroplast] + FA 18:1(9Z) chain [chloroplast] + TG backbone [chloroplast]

34. SLIME reaction (SLIMEr_1302)
   [GL0301] TG(16:1(7Z)/16:0/18:0) [plastoglobuli] → FA 16:0 chain [chloroplast] + FA 16:1(7Z) chain [chloroplast] + FA 18:0 chain [chloroplast] + TG backbone [chloroplast]

35. SLIME reaction (SLIMEr_1304)
   [GL0301] TG(16:0_16:1(7Z)_18:1(9Z)) [plastoglobuli] → FA 16:0 chain [chloroplast] + FA 16:1(7Z) chain [chloroplast] + FA 18:1(9Z) chain [chloroplast] + TG backbone [chloroplast]

36. SLIME reaction (SLIMEr_1305)
   [GL0301] TG(16:1(7Z)/16:1(7Z)/18:0) [plastoglobuli] → 2 FA 16:1(7Z) chain [chloroplast] + FA 18:0 chain [chloroplast] + TG backbone [chloroplast]

37. SLIME reaction (SLIMEr_1306)
   [GL0301] TG(16:0/16:0/18:2(9Z,12Z)) [plastoglobuli] → 2 FA 16:0 chain [chloroplast] + FA 18:2(9Z,12Z) chain [chloroplast] + TG backbone [chloroplast]

38. SLIME reaction (SLIMEr_1308)
   [GL0301] TG(16:0_16:0_18:3(9Z,12Z,15Z)) [plastoglobuli] → 2 FA 16:0 chain [chloroplast] + FA 18:3(9Z,12Z,15Z) chain [chloroplast] + TG backbone [chloroplast]

39. SLIME reaction (SLIMEr_1309)
   [GL0301] TG(16:0_16:2(7Z,10Z)_18:1(9Z)) [plastoglobuli] → FA 16:0 chain [chloroplast] + FA 16:2(7Z,10Z) chain [chloroplast] + FA 18:1(9Z) chain [chloroplast] + TG backbone [chloroplast]

40. SLIME reaction (SLIMEr_1310)
   [GL0301] TG(16:0_16:1(7Z)_18:2(9Z,12Z)) [plastoglobuli] → FA 16:0 chain [chloroplast] + FA 16:1(7Z) chain [chloroplast] + FA 18:2(9Z,12Z) chain [chloroplast] + TG backbone [chloroplast]

41. SLIME reaction (SLIMEr_1311)
   [GL0301] TG(16:1(7Z)_16:1(7Z)_18:1(9Z)) [plastoglobuli] → 2 FA 16:1(7Z) chain [chloroplast] + FA 18:1(9Z) chain [chloroplast] + TG backbone [chloroplast]

42. SLIME reaction (SLIMEr_1312)
   [GL0301] TG(16:1(7Z)/16:2(7Z,10Z)/18:0) [plastoglobuli] → FA 16:1(7Z) chain [chloroplast] + FA 16:2(7Z,10Z) chain [chloroplast] + FA 18:0 chain [chloroplast] + TG backbone [chloroplast]

43. SLIME reaction (SLIMEr_1313)
   [GL0301] TG(18:2(9Z,12Z)/16:2(7Z,10Z)/16:0) [plastoglobuli] → FA 16:0 chain [chloroplast] + FA 16:2(7Z,10Z) chain [chloroplast] + FA 18:2(9Z,12Z) chain [chloroplast] + TG backbone [chloroplast]

44. SLIME reaction (SLIMEr_1314)
   [GL0301] TG(16:0_16:1(7Z)_18:3(9Z,12Z,15Z)) [plastoglobuli] → FA 16:0 chain [chloroplast] + FA 16:1(7Z) chain [chloroplast] + FA 18:3(9Z,12Z,15Z) chain [chloroplast] + TG backbone [chloroplast]

45. SLIME reaction (SLIMEr_1315)
   [GL0301] TG(16:1(7Z)_16:2(7Z,10Z)_18:1(9Z)) [plastoglobuli] → FA 16:1(7Z) chain [chloroplast] + FA 16:2(7Z,10Z) chain [chloroplast] + FA 18:1(9Z) chain [chloroplast] + TG backbone [chloroplast]

46. SLIME reaction (SLIMEr_1316)
   [GL0301] TG(16:1(7Z)_16:1(7Z)_18:2(9Z,12Z)) [plastoglobuli] → 2 FA 16:1(7Z) chain [chloroplast] + FA 18:2(9Z,12Z) chain [chloroplast] + TG backbone [chloroplast]

47. SLIME reaction (SLIMEr_1317)
   [GL0301] TG(18:1(9Z)/16:0/16:3(7Z,10Z,13Z)) [plastoglobuli] → FA 16:0 chain [chloroplast] + FA 16:3(7Z,10Z,13Z) chain [chloroplast] + FA 18:1(9Z) chain [chloroplast] + TG backbone [chloroplast]

48. SLIME reaction (SLIMEr_1318)
   [GL0301] TG(16:2(7Z,10Z)/16:2(7Z,10Z)/18:0) [plastoglobuli] → 2 FA 16:2(7Z,10Z) chain [chloroplast] + FA 18:0 chain [chloroplast] + TG backbone [chloroplast]

49. SLIME reaction (SLIMEr_1319)
   [GL0301] TG(18:2(9Z,12Z)/16:3(7Z,10Z,13Z)/16:0) [plastoglobuli] → FA 16:0 chain [chloroplast] + FA 16:3(7Z,10Z,13Z) chain [chloroplast] + FA 18:2(9Z,12Z) chain [chloroplast] + TG backbone [chloroplast]

50. SLIME reaction (SLIMEr_1320)
   [GL0301] TG(16:0_16:2(7Z,10Z)_18:3(9Z,12Z,15Z)) [plastoglobuli] → FA 16:0 chain [chloroplast] + FA 16:2(7Z,10Z) chain [chloroplast] + FA 18:3(9Z,12Z,15Z) chain [chloroplast] + TG backbone [chloroplast]

51. SLIME reaction (SLIMEr_1321)
   [GL0301] TG(16:1(7Z)_16:2(7Z,10Z)_18:2(9Z,12Z)) [plastoglobuli] → FA 16:1(7Z) chain [chloroplast] + FA 16:2(7Z,10Z) chain [chloroplast] + FA 18:2(9Z,12Z) chain [chloroplast] + TG backbone [chloroplast]

52. SLIME reaction (SLIMEr_1322)
   [GL0301] TG(16:2(7Z,10Z)_16:2(7Z,10Z)_18:1(9Z)) [plastoglobuli] → 2 FA 16:2(7Z,10Z) chain [chloroplast] + FA 18:1(9Z) chain [chloroplast] + TG backbone [chloroplast]

53. SLIME reaction (SLIMEr_1323)
   [GL0301] TG(18:1(9Z)/16:1(7Z)/16:3(7Z,10Z,13Z)) [plastoglobuli] → FA 16:1(7Z) chain [chloroplast] + FA 16:3(7Z,10Z,13Z) chain [chloroplast] + FA 18:1(9Z) chain [chloroplast] + TG backbone [chloroplast]

54. SLIME reaction (SLIMEr_1324)
   [GL0301] TG(16:2(7Z,10Z)/16:3(7Z,10Z,13Z)/18:0) [plastoglobuli] → FA 16:2(7Z,10Z) chain [chloroplast] + FA 16:3(7Z,10Z,13Z) chain [chloroplast] + FA 18:0 chain [chloroplast] + TG backbone [chloroplast]

55. SLIME reaction (SLIMEr_1325)
   [GL0301] TG(16:1(7Z)/16:1(7Z)/18:3(9Z,12Z,15Z)) [plastoglobuli] → 2 FA 16:1(7Z) chain [chloroplast] + FA 18:3(9Z,12Z,15Z) chain [chloroplast] + TG backbone [chloroplast]

56. SLIME reaction (SLIMEr_1326)
   [GL0301] TG(16:0_16:3(7Z,10Z,13Z)_18:3(9Z,12Z,15Z)) [plastoglobuli] → FA 16:0 chain [chloroplast] + FA 16:3(7Z,10Z,13Z) chain [chloroplast] + FA 18:3(9Z,12Z,15Z) chain [chloroplast] + TG backbone [chloroplast]

57. SLIME reaction (SLIMEr_1327)
   [GL0301] TG(16:1(7Z)_16:3(7Z,10Z,13Z)_18:2(9Z,12Z)) [plastoglobuli] → FA 16:1(7Z) chain [chloroplast] + FA 16:3(7Z,10Z,13Z) chain [chloroplast] + FA 18:2(9Z,12Z) chain [chloroplast] + TG backbone [chloroplast]

58. SLIME reaction (SLIMEr_1328)
   [GL0301] TG(16:1(7Z)_16:2(7Z,10Z)_18:3(9Z,12Z,15Z)) [plastoglobuli] → FA 16:1(7Z) chain [chloroplast] + FA 16:2(7Z,10Z) chain [chloroplast] + FA 18:3(9Z,12Z,15Z) chain [chloroplast] + TG backbone [chloroplast]

59. SLIME reaction (SLIMEr_1329)
   [GL0301] TG(16:2(7Z,10Z)_16:2(7Z,10Z)_18:2(9Z,12Z)) [plastoglobuli] → 2 FA 16:2(7Z,10Z) chain [chloroplast] + FA 18:2(9Z,12Z) chain [chloroplast] + TG backbone [chloroplast]

60. SLIME reaction (SLIMEr_1330)
   [GL0301] TG(16:2(7Z,10Z)_16:3(7Z,10Z,13Z)_18:1(9Z)) [plastoglobuli] → FA 16:2(7Z,10Z) chain [chloroplast] + FA 16:3(7Z,10Z,13Z) chain [chloroplast] + FA 18:1(9Z) chain [chloroplast] + TG backbone [chloroplast]

61. SLIME reaction (SLIMEr_1331)
   [GL0301] TG(18:3(9Z,12Z,15Z)/16:3(7Z,10Z,13Z)/16:1(7Z)) [plastoglobuli] → FA 16:1(7Z) chain [chloroplast] + FA 16:3(7Z,10Z,13Z) chain [chloroplast] + FA 18:3(9Z,12Z,15Z) chain [chloroplast] + TG backbone [chloroplast]

62. SLIME reaction (SLIMEr_1332)
   [GL0301] TG(16:2(7Z,10Z)_16:3(7Z,10Z,13Z)_18:2(9Z,12Z)) [plastoglobuli] → FA 16:2(7Z,10Z) chain [chloroplast] + FA 16:3(7Z,10Z,13Z) chain [chloroplast] + FA 18:2(9Z,12Z) chain [chloroplast] + TG backbone [chloroplast]

63. SLIME reaction (SLIMEr_1333)
   [GL0301] TG(16:2(7Z,10Z)_16:2(7Z,10Z)_18:3(9Z,12Z,15Z)) [plastoglobuli] → 2 FA 16:2(7Z,10Z) chain [chloroplast] + FA 18:3(9Z,12Z,15Z) chain [chloroplast] + TG backbone [chloroplast]

64. SLIME reaction (SLIMEr_1334)
   [GL0301] TG(16:2(7Z,10Z)_16:3(7Z,10Z,13Z)_18:3(9Z,12Z,15Z)) [plastoglobuli] → FA 16:2(7Z,10Z) chain [chloroplast] + FA 16:3(7Z,10Z,13Z) chain [chloroplast] + FA 18:3(9Z,12Z,15Z) chain [chloroplast] + TG backbone [chloroplast]

65. SLIME reaction (SLIMEr_1335)
   [GL0301] TG(18:2(9Z,12Z)/16:3(7Z,10Z,13Z)/16:3(7Z,10Z,13Z)) [plastoglobuli] → 2 FA 16:3(7Z,10Z,13Z) chain [chloroplast] + FA 18:2(9Z,12Z) chain [chloroplast] + TG backbone [chloroplast]

66. SLIME reaction (SLIMEr_1336)
   [GL0301] TG(18:3(9Z,12Z,15Z)/16:3(7Z,10Z,13Z)/16:3(7Z,10Z,13Z)) [plastoglobuli] → 2 FA 16:3(7Z,10Z,13Z) chain [chloroplast] + FA 18:3(9Z,12Z,15Z) chain [chloroplast] + TG backbone [chloroplast]

67. SLIME reaction (SLIMEr_1339)
   [GL0301] TG(18:1(9Z)/16:0/18:0) [plastoglobuli] → FA 16:0 chain [chloroplast] + FA 18:0 chain [chloroplast] + FA 18:1(9Z) chain [chloroplast] + TG backbone [chloroplast]

68. SLIME reaction (SLIMEr_1343)
   [GL0301] TG(18:1(9Z)/16:1(7Z)/18:0) [plastoglobuli] → FA 16:1(7Z) chain [chloroplast] + FA 18:0 chain [chloroplast] + FA 18:1(9Z) chain [chloroplast] + TG backbone [chloroplast]

69. SLIME reaction (SLIMEr_1345)
   [GL0301] TG(18:1(9Z)/16:0/18:1(9Z)) [plastoglobuli] → FA 16:0 chain [chloroplast] + 2 FA 18:1(9Z) chain [chloroplast] + TG backbone [chloroplast]

70. SLIME reaction (SLIMEr_1348)
   [GL0301] TG(16:0_18:1(9Z)_18:2(9Z,12Z)) [plastoglobuli] → FA 16:0 chain [chloroplast] + FA 18:1(9Z) chain [chloroplast] + FA 18:2(9Z,12Z) chain [chloroplast] + TG backbone [chloroplast]

71. SLIME reaction (SLIMEr_1350)
   [GL0301] TG(16:0/18:3(9Z,12Z,15Z)/18:0) [plastoglobuli] → FA 16:0 chain [chloroplast] + FA 18:0 chain [chloroplast] + FA 18:3(9Z,12Z,15Z) chain [chloroplast] + TG backbone [chloroplast]

72. SLIME reaction (SLIMEr_1351)
   [GL0301] TG(18:1(9Z)/16:2(7Z,10Z)/18:0) [plastoglobuli] → FA 16:2(7Z,10Z) chain [chloroplast] + FA 18:0 chain [chloroplast] + FA 18:1(9Z) chain [chloroplast] + TG backbone [chloroplast]

73. SLIME reaction (SLIMEr_1352)
   [GL0301] TG(18:2(9Z,12Z)/16:1(7Z)/18:0) [plastoglobuli] → FA 16:1(7Z) chain [chloroplast] + FA 18:0 chain [chloroplast] + FA 18:2(9Z,12Z) chain [chloroplast] + TG backbone [chloroplast]

74. SLIME reaction (SLIMEr_1353)
   [GL0301] TG(18:1(9Z)/16:1(7Z)/18:1(9Z)) [plastoglobuli] → FA 16:1(7Z) chain [chloroplast] + 2 FA 18:1(9Z) chain [chloroplast] + TG backbone [chloroplast]

75. SLIME reaction (SLIMEr_1355)
   [GL0301] TG(18:2(9Z,12Z)/18:2(9Z,12Z)/16:0) [plastoglobuli] → FA 16:0 chain [chloroplast] + 2 FA 18:2(9Z,12Z) chain [chloroplast] + TG backbone [chloroplast]

76. SLIME reaction (SLIMEr_1357)
   [GL0301] TG(16:1(7Z)_18:1(9Z)_18:2(9Z,12Z)) [plastoglobuli] → FA 16:1(7Z) chain [chloroplast] + FA 18:1(9Z) chain [chloroplast] + FA 18:2(9Z,12Z) chain [chloroplast] + TG backbone [chloroplast]

77. SLIME reaction (SLIMEr_1358)
   [GL0301] TG(18:2(9Z,12Z)/16:2(7Z,10Z)/18:0) [plastoglobuli] → FA 16:2(7Z,10Z) chain [chloroplast] + FA 18:0 chain [chloroplast] + FA 18:2(9Z,12Z) chain [chloroplast] + TG backbone [chloroplast]

78. SLIME reaction (SLIMEr_1359)
   [GL0301] TG(16:0_18:1(9Z)_18:3(9Z,12Z,15Z)) [plastoglobuli] → FA 16:0 chain [chloroplast] + FA 18:1(9Z) chain [chloroplast] + FA 18:3(9Z,12Z,15Z) chain [chloroplast] + TG backbone [chloroplast]

79. SLIME reaction (SLIMEr_1360)
   [GL0301] TG(18:1(9Z)/16:2(7Z,10Z)/18:1(9Z)) [plastoglobuli] → FA 16:2(7Z,10Z) chain [chloroplast] + 2 FA 18:1(9Z) chain [chloroplast] + TG backbone [chloroplast]

80. SLIME reaction (SLIMEr_1362)
   [GL0301] TG(16:0_18:2(9Z,12Z)_18:3(9Z,12Z,15Z)) [plastoglobuli] → FA 16:0 chain [chloroplast] + FA 18:2(9Z,12Z) chain [chloroplast] + FA 18:3(9Z,12Z,15Z) chain [chloroplast] + TG backbone [chloroplast]

81. SLIME reaction (SLIMEr_1363)
   [GL0301] TG(16:1(7Z)_18:2(9Z,12Z)_18:2(9Z,12Z)) [plastoglobuli] → FA 16:1(7Z) chain [chloroplast] + 2 FA 18:2(9Z,12Z) chain [chloroplast] + TG backbone [chloroplast]

82. SLIME reaction (SLIMEr_1364)
   [GL0301] TG(16:2(7Z,10Z)_18:1(9Z)_18:2(9Z,12Z)) [plastoglobuli] → FA 16:2(7Z,10Z) chain [chloroplast] + FA 18:1(9Z) chain [chloroplast] + FA 18:2(9Z,12Z) chain [chloroplast] + TG backbone [chloroplast]

83. SLIME reaction (SLIMEr_1365)
   [GL0301] TG(18:2(9Z,12Z)/16:3(7Z,10Z,13Z)/18:0) [plastoglobuli] → FA 16:3(7Z,10Z,13Z) chain [chloroplast] + FA 18:0 chain [chloroplast] + FA 18:2(9Z,12Z) chain [chloroplast] + TG backbone [chloroplast]

84. SLIME reaction (SLIMEr_1366)
   [GL0301] TG(18:3(9Z,12Z,15Z)/16:2(7Z,10Z)/18:0) [plastoglobuli] → FA 16:2(7Z,10Z) chain [chloroplast] + FA 18:0 chain [chloroplast] + FA 18:3(9Z,12Z,15Z) chain [chloroplast] + TG backbone [chloroplast]

85. SLIME reaction (SLIMEr_1367)
   [GL0301] TG(18:1(9Z)/16:1(7Z)/18:3(9Z,12Z,15Z)) [plastoglobuli] → FA 16:1(7Z) chain [chloroplast] + FA 18:1(9Z) chain [chloroplast] + FA 18:3(9Z,12Z,15Z) chain [chloroplast] + TG backbone [chloroplast]

86. SLIME reaction (SLIMEr_1369)
   [GL0301] TG(16:0_18:3(9Z,12Z,15Z)_18:3(9Z,12Z,15Z)) [plastoglobuli] → FA 16:0 chain [chloroplast] + 2 FA 18:3(9Z,12Z,15Z) chain [chloroplast] + TG backbone [chloroplast]

87. SLIME reaction (SLIMEr_1370)
   [GL0301] TG(16:1(7Z)_18:2(9Z,12Z)_18:3(9Z,12Z,15Z)) [plastoglobuli] → FA 16:1(7Z) chain [chloroplast] + FA 18:2(9Z,12Z) chain [chloroplast] + FA 18:3(9Z,12Z,15Z) chain [chloroplast] + TG backbone [chloroplast]

88. SLIME reaction (SLIMEr_1371)
   [GL0301] TG(16:2(7Z,10Z)_18:2(9Z,12Z)_18:2(9Z,12Z)) [plastoglobuli] → FA 16:2(7Z,10Z) chain [chloroplast] + 2 FA 18:2(9Z,12Z) chain [chloroplast] + TG backbone [chloroplast]

89. SLIME reaction (SLIMEr_1372)
   [GL0301] TG(16:3(7Z,10Z,13Z)_18:1(9Z)_18:2(9Z,12Z)) [plastoglobuli] → FA 16:3(7Z,10Z,13Z) chain [chloroplast] + FA 18:1(9Z) chain [chloroplast] + FA 18:2(9Z,12Z) chain [chloroplast] + TG backbone [chloroplast]

90. SLIME reaction (SLIMEr_1373)
   [GL0301] TG(18:3(9Z,12Z,15Z)/16:3(7Z,10Z,13Z)/18:0) [plastoglobuli] → FA 16:3(7Z,10Z,13Z) chain [chloroplast] + FA 18:0 chain [chloroplast] + FA 18:3(9Z,12Z,15Z) chain [chloroplast] + TG backbone [chloroplast]

91. SLIME reaction (SLIMEr_1374)
   [GL0301] TG(16:2(7Z,10Z)_18:1(9Z)_18:3(9Z,12Z,15Z)) [plastoglobuli] → FA 16:2(7Z,10Z) chain [chloroplast] + FA 18:1(9Z) chain [chloroplast] + FA 18:3(9Z,12Z,15Z) chain [chloroplast] + TG backbone [chloroplast]

92. SLIME reaction (SLIMEr_1375)
   [GL0301] TG(18:3(9Z,12Z,15Z)/18:3(9Z,12Z,15Z)/16:1(7Z)) [plastoglobuli] → FA 16:1(7Z) chain [chloroplast] + 2 FA 18:3(9Z,12Z,15Z) chain [chloroplast] + TG backbone [chloroplast]

93. SLIME reaction (SLIMEr_1376)
   [GL0301] TG(16:2(7Z,10Z)_18:2(9Z,12Z)_18:3(9Z,12Z,15Z)) [plastoglobuli] → FA 16:2(7Z,10Z) chain [chloroplast] + FA 18:2(9Z,12Z) chain [chloroplast] + FA 18:3(9Z,12Z,15Z) chain [chloroplast] + TG backbone [chloroplast]

94. SLIME reaction (SLIMEr_1377)
   [GL0301] TG(16:3(7Z,10Z,13Z)_18:2(9Z,12Z)_18:2(9Z,12Z)) [plastoglobuli] → FA 16:3(7Z,10Z,13Z) chain [chloroplast] + 2 FA 18:2(9Z,12Z) chain [chloroplast] + TG backbone [chloroplast]

95. SLIME reaction (SLIMEr_1378)
   [GL0301] TG(18:3(9Z,12Z,15Z)/16:3(7Z,10Z,13Z)/18:1(9Z)) [plastoglobuli] → FA 16:3(7Z,10Z,13Z) chain [chloroplast] + FA 18:1(9Z) chain [chloroplast] + FA 18:3(9Z,12Z,15Z) chain [chloroplast] + TG backbone [chloroplast]

96. SLIME reaction (SLIMEr_1379)
   [GL0301] TG(16:2(7Z,10Z)_18:3(9Z,12Z,15Z)_18:3(9Z,12Z,15Z)) [plastoglobuli] → FA 16:2(7Z,10Z) chain [chloroplast] + 2 FA 18:3(9Z,12Z,15Z) chain [chloroplast] + TG backbone [chloroplast]

97. SLIME reaction (SLIMEr_1380)
   [GL0301] TG(16:3(7Z,10Z,13Z)_18:2(9Z,12Z)_18:3(9Z,12Z,15Z)) [plastoglobuli] → FA 16:3(7Z,10Z,13Z) chain [chloroplast] + FA 18:2(9Z,12Z) chain [chloroplast] + FA 18:3(9Z,12Z,15Z) chain [chloroplast] + TG backbone [chloroplast]

98. SLIME reaction (SLIMEr_1381)
   [GL0301] TG(16:3(7Z,10Z,13Z)_18:3(9Z,12Z,15Z)_18:3(9Z,12Z,15Z)) [plastoglobuli] → FA 16:3(7Z,10Z,13Z) chain [chloroplast] + 2 FA 18:3(9Z,12Z,15Z) chain [chloroplast] + TG backbone [chloroplast]